A KEGG organism pathway
Organism: Cyprinodon variegatus (sheepshead minnow) (Eukaryotes > Animals > Fishes > other Teleostei) (part 10 of 14)
Derived from the reference map by orthology, which does not show that the pathway is active here.

[Further reactions]
  Cellodextrin <=> Cellobiose. Cellodextrin + (n-2) H2O <=> (n-2) D-Glucose + Cellobiose (R02887, EC 3.2.1.21). Catalysed by beta-glucosidase: 107086398, 107099199.
  beta-D-Glucoside <=> D-Glucose. beta-D-Glucoside + H2O <=> D-Glucose + ROH (R03527, EC 3.2.1.21). Catalysed by beta-glucosidase: 107086398, 107099199.
  UDP-glucuronate <=> D-Glucuronate. UDP-glucuronate + H2O <=> UDP + D-Glucuronate (R08615, EC 2.4.1.17). Catalysed by glucuronosyltransferase: 107085178, 107085179, 107085180, 107085203, 107085204, 107086828, 107088251, 107088265, ugt5g1, 107095599, 107099309, 107101850, 107102568, 107103711.
  D-Glucuronolactone <=> D-Glucarate. D-Glucuronolactone + NAD+ + 2 H2O <=> D-Glucarate + NADH + H+ (R02957, EC 1.2.1.3). Catalysed by aldehyde dehydrogenase (NAD+): aldh3a2b, 107091208, 107091209, aldh2, aldh16a1; aldehyde dehydrogenase family 9 member A1: aldh9a1b, aldh9a1a.1; aldehyde dehydrogenase family 7 member A1: aldh7a1.
  L-Arabitol <=> L-Arabinose. L-Arabitol + NAD+ <=> L-Arabinose + NADH + H+ (R01758, EC 1.1.1.21). Catalysed by aldehyde reductase: 107098428.
  L-Arabitol <=> L-Arabinose. L-Arabitol + NADP+ <=> L-Arabinose + NADPH + H+ (R01759, EC 1.1.1.21). Catalysed by aldehyde reductase: 107098428.
  (GlcNAc)3 (Man)3 (Asn)1 <=> (GlcNAc)3 (LFuc)1 (Man)3 (Asn)1. GDP-L-fucose + G00014 <=> GDP + G10770 (R09319, EC 2.4.1.68). Catalysed by glycoprotein 6-alpha-L-fucosyltransferase: fut8b.
  (Gal)1 (GlcNAc)3 (LFuc)1 (Man)3 (Asn)1 <=> (Gal)1 (GlcNAc)2 (LFuc)1 (Man)3 (Asn)1. G13057 + H2O <=> N-Acetyl-D-glucosamine + G13058 (R09323, EC 3.2.1.52). Catalysed by hexosaminidase: hexd (107097950).
  Indole-3-acetaldehyde <=> Indole-3-acetate. Indole-3-acetaldehyde + NAD+ + H2O <=> Indole-3-acetate + NADH + H+ (R02678, EC 1.2.1.3). Catalysed by aldehyde dehydrogenase (NAD+): aldh3a2b, 107091208, 107091209, aldh2, aldh16a1; aldehyde dehydrogenase family 9 member A1: aldh9a1b, aldh9a1a.1; aldehyde dehydrogenase family 7 member A1: aldh7a1.
  L-Tryptophan <=> Indolepyruvate. L-Tryptophan + H2O + Oxygen <=> Indolepyruvate + Ammonia + Hydrogen peroxide (R00677, EC 1.4.3.2). Catalysed by L-amino-acid oxidase: 107082273, 107099630, 107099631, 107099633, 107099634, 107099636, 107103271.
  3,4-Dihydroxyphenylacetaldehyde <=> 3,4-Dihydroxyphenylacetate. 3,4-Dihydroxyphenylacetaldehyde + NAD+ + H2O <=> 3,4-Dihydroxyphenylacetate + NADH + H+ (R03300, EC 1.2.1.5). Catalysed by aldehyde dehydrogenase (NAD(P)+): aldh3b4, aldh3b1.
  3,4-Dihydroxyphenylacetaldehyde <=> 3,4-Dihydroxyphenylacetate. 3,4-Dihydroxyphenylacetaldehyde + NADP+ + H2O <=> 3,4-Dihydroxyphenylacetate + NADPH + H+ (R03302, EC 1.2.1.5). Catalysed by aldehyde dehydrogenase (NAD(P)+): aldh3b4, aldh3b1.
  L-Formylkynurenine <=> Formylanthranilate. L-Formylkynurenine + H2O <=> Formylanthranilate + L-Alanine (R03936, EC 3.7.1.3). Catalysed by kynureninase: kynu.
  Formylanthranilate <=> Anthranilate. Formylanthranilate + H2O <=> Formate + Anthranilate (R00988, EC 3.5.1.9). Catalysed by arylformamidase: afmid.
  Anthranilate <=> L-Kynurenine. L-Kynurenine + H2O <=> Anthranilate + L-Alanine (R00987, EC 3.7.1.3). Catalysed by kynureninase: kynu.
  L-Kynurenine <=> 4-(2-Aminophenyl)-2,4-dioxobutanoate. L-Kynurenine + 2-Oxoglutarate <=> 4-(2-Aminophenyl)-2,4-dioxobutanoate + L-Glutamate (R01956, EC 2.6.1.7). Catalysed by kynurenine---oxoglutarate transaminase / cysteine-S-conjugate beta-lyase / glutamine---phenylpyruvate transaminase: 107082414, kyat1; kynurenine/2-aminoadipate aminotransferase: aadat.
  3-Hydroxyanthranilate <=> Cinnavalininate. 2 3-Hydroxyanthranilate + 4 Oxygen <=> Cinnavalininate + 2 Superoxide + 2 Hydrogen peroxide + 2 H+ (R02670, EC 1.11.1.6). Catalysed by catalase: cat.
  Nicotinate D-ribonucleotide <=> Nicotinate. Nicotinate D-ribonucleotide + Diphosphate + ADP + Orthophosphate <=> Nicotinate + 5-Phospho-alpha-D-ribose 1-diphosphate + ATP + H2O + H+ (R01724, EC 6.3.4.21). Catalysed by nicotinate phosphoribosyltransferase: naprt (107083025).
  1-Methylnicotinamide <=> N1-Methyl-4-pyridone-5-carboxamide. 1-Methylnicotinamide + Oxygen + H2O <=> N1-Methyl-4-pyridone-5-carboxamide + Hydrogen peroxide + H+ (R04085, EC 1.2.3.1). Catalysed by aldehyde oxidase: aox6.
  1-Methylnicotinamide <=> N1-Methyl-2-pyridone-5-carboxamide. 1-Methylnicotinamide + Oxygen + H2O <=> N1-Methyl-2-pyridone-5-carboxamide + Hydrogen peroxide + H+ (R08408, EC 1.2.3.1). Catalysed by aldehyde oxidase: aox6.
  Nicotinate D-ribonucleotide <=> Deamino-NAD+. Deamino-NAD+ + H2O <=> AMP + Nicotinate D-ribonucleotide (R03004, EC 3.6.1.22, 3.6.1.9). Catalysed by ectonucleotide pyrophosphatase/phosphodiesterase family member 1/3: 107084942, enpp1; NAD+ diphosphatase: nudt12 (107084628), nudt13 (107100493).
  Nicotinate D-ribonucleotide <=> Nicotinate D-ribonucleoside. Nicotinate D-ribonucleotide + H2O <=> Nicotinate D-ribonucleoside + Orthophosphate (R03346, EC 3.1.3.5). Catalysed by 5'-nucleotidase: nt5m, nt5c1aa, nt5c2l1, 107094367, 107096939, 107104403, 107104892, nt5c1bb; 5'-nucleotidase: nt5e.
  Nicotinate D-ribonucleoside <=> Nicotinate. Nicotinate D-ribonucleoside + Orthophosphate <=> Nicotinate + alpha-D-Ribose 1-phosphate + H+ (R02295, EC 2.4.2.1). Catalysed by purine-nucleoside phosphorylase: pnp4a, pnp4b, 107101980, pnp6, pnp5a.
  Nicotinate D-ribonucleotide <=> Nicotinate D-ribonucleoside. Nicotinate D-ribonucleotide + ADP <=> Nicotinate D-ribonucleoside + ATP (R03347, EC 2.7.1.173). Catalysed by nicotinamide/nicotinate riboside kinase: nmrk1 (107086275), nmrk2 (107094235), mibp2 (107097782), mibp (107100616).
  NAD+ <=> Nicotinamide. NAD+ + H2O <=> Nicotinamide + ADP-ribose (R00102, EC 3.2.2.6). Catalysed by ADP-ribosyl cyclase 1: 107085442, 107085455, 107099405, 107099407; NAD(+) hydrolase SARM1: sarm1 (107095005).
  NAD+ <=> NADP+. ATP + NAD+ <=> ADP + NADP+ (R00104, EC 2.7.1.23). Catalysed by NAD+ kinase: nadka (107088191), nadk2 (107093939), nadkb (107094217).
  NAD+ <=> Nicotinamide. NAD+ + Histone N6-acetyl-L-lysine + H2O <=> Nicotinamide + Histone-L-lysine + O-Acetyl-ADP-ribose + H+ (R10633, EC 2.3.1.286). Catalysed by NAD-dependent protein deacetylase sirtuin 1: sirt1 (107088648); NAD-dependent protein deacetylase sirtuin 2: sirt2 (107100054); NAD-dependent protein deacetylase sirtuin 3: sirt3 (107082761), si:dkey-103i16.6 (107104162); NAD-dependent protein deacetylase/lipoamidase sirtuin 4: sirt4 (107102585); NAD-dependent protein deacetylase sirtuin 5: sirt5 (107083000), 107092410; NAD-dependent protein deacetylase sirtuin 6: sirt6 (107103190); NAD-dependent protein deacetylase sirtuin 7: sirt7 (107090740).
  NAD+ <=> Nicotinamide. NAD+ + Protein N6-acetyl-L-lysine + H2O <=> Nicotinamide + Protein lysine + O-Acetyl-ADP-ribose + H+ (R10634, EC 2.3.1.286). Catalysed by NAD-dependent protein deacetylase sirtuin 1: sirt1; NAD-dependent protein deacetylase sirtuin 2: sirt2; NAD-dependent protein deacetylase sirtuin 3: sirt3, si:dkey-103i16.6; NAD-dependent protein deacetylase/lipoamidase sirtuin 4: sirt4; NAD-dependent protein deacetylase sirtuin 5: sirt5, 107092410; NAD-dependent protein deacetylase sirtuin 6: sirt6; NAD-dependent protein deacetylase sirtuin 7: sirt7.
  NAD+ <=> NADP+. NADPH + NAD+ + H+ <=> NADP+ + NADH + H+ (R13176, EC 7.1.1.1). Catalysed by proton-translocating NAD(P)+ transhydrogenase: 107085358, nnt (107089800).
  dGDP <=> dGTP. dGTP + Pyruvate <=> dGDP + Phosphoenolpyruvate (R01858, EC 2.7.1.40). Catalysed by pyruvate kinase: pklr, pkma, pkmb.
  dGDP <=> dGMP. ATP + dGMP <=> ADP + dGDP (R02090, EC 2.7.4.8). Catalysed by guanylate kinase: 107100458, guk1b, guk1a.
  dCDP <=> dCMP. ATP + dCMP <=> ADP + dCDP (R01665, EC 2.7.4.14). Catalysed by UMP-CMP kinase: cmpk1; UMP-CMP kinase 2, mitochondrial: cmpk2.
  dCDP <=> dCMP. dCDP + H2O <=> dCMP + Orthophosphate (R01667, EC 3.6.1.12). Catalysed by dCTP diphosphatase: dctpp1.
  Links Enzyme N6-(lipoyl)lysine + 4-Methyl-2-oxopentanoate and [Dihydrolipoyllysine-residue (2-methylpropanoyl)transferase] S-(3-methylbutanoyl)dihydrolipoyllysine. 4-Methyl-2-oxopentanoate + Enzyme N6-(lipoyl)lysine <=> [Dihydrolipoyllysine-residue (2-methylpropanoyl)transferase] S-(3-methylbutanoyl)dihydrolipoyllysine + CO2 (R01702, EC 1.2.4.4). Catalysed by 2-oxoisovalerate dehydrogenase E1 component subunit alpha: bckdha; 2-oxoisovalerate dehydrogenase E1 component subunit beta: bckdhb.
  L-Arginine <=> N(omega)-Hydroxyarginine. L-Arginine + Oxygen + NADPH + H+ <=> N(omega)-Hydroxyarginine + NADP+ + H2O (R00558, EC 1.14.13.39). Catalysed by nitric-oxide synthase, brain: nos1 (107087335).
  N(omega)-Hydroxyarginine <=> Nitric oxide. NADPH + 2 N(omega)-Hydroxyarginine + 2 Oxygen + H+ <=> NADP+ + 2 Nitric oxide + 2 L-Citrulline + 2 H2O (R00111, EC 1.14.13.39). Catalysed by nitric-oxide synthase, brain: nos1.
  4-Guanidinobutanoate <=> 4-Aminobutanoate. L-Arginine + 4-Aminobutanoate <=> L-Ornithine + 4-Guanidinobutanoate (R01989, EC 2.1.4.1). Catalysed by glycine amidinotransferase: gatm.
  4-Aminobutanoate <=> Homocarnosine. Homocarnosine + H2O <=> 4-Aminobutanoate + L-Histidine (R01992, EC 3.4.13.18). Catalysed by cytosolic nonspecific dipeptidase: 107103163, 107103164.
  4-Guanidinobutanoate <=> 4-Aminobutanoate. 4-Guanidinobutanoate + H2O <=> 4-Aminobutanoate + Urea (R01990, EC 3.5.3.7). Catalysed by taurocyamine/4-guanidinobutanoate/3-guanidinopropanoate hydrolase: agmat (107091594).
  D-Arginine <=> 5-Guanidino-2-oxopentanoate. D-Arginine + H2O + Oxygen <=> 5-Guanidino-2-oxopentanoate + Ammonia + Hydrogen peroxide (R02923, EC 1.4.3.3). Catalysed by D-amino-acid oxidase: dao.
  L-Citrulline <=> L-Arginine. 2 L-Arginine + 4 Oxygen + 3 NADPH + 3 H+ <=> 2 Nitric oxide + 2 L-Citrulline + 3 NADP+ + 4 H2O (R00557, EC 1.14.13.39). Catalysed by nitric-oxide synthase, brain: nos1.
  Pyridoxal phosphate <=> Pyridoxamine phosphate. Pyridoxamine phosphate + H2O + Oxygen <=> Pyridoxal phosphate + Ammonia + Hydrogen peroxide (R00277, EC 1.4.3.5). Catalysed by pyridoxamine 5'-phosphate oxidase: pnpo.
  Pyridoxamine phosphate <=> Pyridoxamine. ATP + Pyridoxamine <=> ADP + Pyridoxamine phosphate (R02493, EC 2.7.1.35). Catalysed by pyridoxine kinase: 107084598, 107095982.
  Pyridoxamine phosphate <=> Pyridoxamine. Pyridoxamine + Orthophosphate <=> Pyridoxamine phosphate + H2O (R02494, EC 3.1.3.74). Catalysed by pyridoxal phosphatase: pdxp; pyridoxal phosphate phosphatase PHOSPHO2: phospho2.
  D-Gluconic acid <=> D-Glucono-1,5-lactone. D-Glucono-1,5-lactone + H2O <=> D-Gluconic acid (R01519, EC 3.1.1.17). Catalysed by gluconolactonase: rgn.
  D-Gluconic acid <=> 6-Phospho-D-gluconate. ATP + D-Gluconic acid <=> ADP + 6-Phospho-D-gluconate (R01737, EC 2.7.1.12). Catalysed by gluconokinase: idnk (107084443).
  Tryptamine <=> Indole-3-acetaldehyde. Tryptamine + H2O + Oxygen <=> Indole-3-acetaldehyde + Ammonia + Hydrogen peroxide (R02173, EC 1.4.3.22, 1.4.3.4). Catalysed by monoamine oxidase: si:ch211-127i16.2, 107104513; diamine oxidase: aoc1 (107086520).
  Pregnenolone <=> 3beta-Hydroxypregn-5-en-20-one sulfate. Pregnenolone + 3'-Phosphoadenylyl sulfate <=> 3beta-Hydroxypregn-5-en-20-one sulfate + Adenosine 3',5'-bisphosphate (R08978, EC 2.8.2.2). Catalysed by alcohol sulfotransferase: sult2st3, 107102636.
  17alpha-Hydroxyprogesterone <=> Androstenedione. 17alpha-Hydroxyprogesterone + [Reduced NADPH---hemoprotein reductase] + Oxygen <=> Androstenedione + Acetate + [Oxidized NADPH---hemoprotein reductase] + H2O (R08518, EC 1.14.14.32). Catalysed by steroid 17alpha-monooxygenase / 17alpha-hydroxyprogesterone deacetylase: cyp17a1, 107099069.
  Androstenedione <=> 11beta-Hydroxyandrost-4-ene-3,17-dione. 2 Reduced adrenal ferredoxin + Androstenedione + Oxygen + 2 H+ <=> 11beta-Hydroxyandrost-4-ene-3,17-dione + 2 Oxidized adrenal ferredoxin + H2O (R02725, EC 1.14.15.4). Catalysed by steroid 11beta-monooxygenase: 107088793.
  11beta-Hydroxyandrost-4-ene-3,17-dione <=> Adrenosterone. 11beta-Hydroxyandrost-4-ene-3,17-dione + NADP+ <=> Adrenosterone + NADPH + H+ (R04758, EC 1.1.1.146). Catalysed by corticosteroid 11-beta-dehydrogenase isozyme 1: 107099373, 107099374.
  Androstenedione <=> 5alpha-Androstane-3,17-dione. 5alpha-Androstane-3,17-dione + NADP+ <=> Androstenedione + NADPH + H+ (R10242, EC 1.3.1.22). Catalysed by 3-oxo-5-alpha-steroid 4-dehydrogenase 1: srd5a1; 3-oxo-5-alpha-steroid 4-dehydrogenase 2: srd5a2, srd5a2a; 3-oxo-5-alpha-steroid 4-dehydrogenase 3 / polyprenol reductase: srd5a3.
  5alpha-Androstane-3,17-dione <=> Dihydrotestosterone. 5alpha-Androstane-3,17-dione + NADPH + H+ <=> Dihydrotestosterone + NADP+ (R13220, EC 1.1.1.64). Catalysed by testosterone 17beta-dehydrogenase (NADP+): hsd17b3.
  Androsterone <=> 5alpha-Androstane-3,17-dione. Androsterone + NAD+ <=> 5alpha-Androstane-3,17-dione + NADH + H+ (R02476, EC 1.1.1.-). Catalysed by 11-cis-retinol dehydrogenase / 3alpha-hydroxysteroid dehydrogenase: rdh5.
  Androsterone <=> Androsterone glucuronide. Androsterone + UDP-glucuronate <=> Androsterone glucuronide + UDP (R02478, EC 2.4.1.17). Catalysed by glucuronosyltransferase: 107085178, 107085179, 107085180, 107085203, 107085204, 107086828, 107088251, 107088265, ugt5g1, 107095599, 107099309, 107101850, 107102568, 107103711.
  Progesterone <=> 5beta-Pregnane-3,20-dione. 5beta-Pregnane-3,20-dione + Acceptor <=> Progesterone + Reduced acceptor (R02215, EC 1.3.99.6). Catalysed by 3-oxo-5-beta-steroid 4-dehydrogenase: 107094041, 107094558.
  Progesterone <=> 11beta-Hydroxyprogesterone. Progesterone + 2 Reduced ferredoxin + Oxygen + 2 H+ <=> 11beta-Hydroxyprogesterone + 2 Oxidized ferredoxin + H2O (R02218, EC 1.14.15.4). Catalysed by steroid 11beta-monooxygenase: 107088793.
  11beta-Hydroxyprogesterone <=> Corticosterone. 11beta-Hydroxyprogesterone + [Reduced NADPH---hemoprotein reductase] + Oxygen <=> Corticosterone + [Oxidized NADPH---hemoprotein reductase] + H2O (R03849, EC 1.14.14.16). Catalysed by steroid 21-monooxygenase: cyp21a2.
  Progesterone <=> 5beta-Pregnane-3,20-dione. Progesterone + NADPH + H+ <=> 5beta-Pregnane-3,20-dione + NADP+ (R02219, EC 1.3.1.3). Catalysed by 3-oxo-5-beta-steroid 4-dehydrogenase: 107094041, 107094558.
  Dehydroepiandrosterone <=> Dehydroepiandrosterone sulfate. 3'-Phosphoadenylyl sulfate + Dehydroepiandrosterone <=> Adenosine 3',5'-bisphosphate + Dehydroepiandrosterone sulfate (R03405, EC 2.8.2.2). Catalysed by alcohol sulfotransferase: sult2st3, 107102636.
  Estrone <=> Estradiol-17beta. Estradiol-17beta + NAD+ <=> Estrone + NADH + H+ (R02352, EC 1.1.1.62). Catalysed by 17beta-estradiol 17-dehydrogenase: hsd17b1 (107091791); 17beta-estradiol 17-dehydrogenase / very-long-chain 3-oxoacyl-CoA reductase: hsd17b12a (107092201), hsd17b12b (107094051), hsd20b2 (107102295); 17beta-estradiol 17-dehydrogenase / 3alpha(17beta)-hydroxysteroid dehydrogenase (NAD+) / 3-oxoacyl-[acyl-carrier protein] reductase alpha subunit: hsd17b8; 17beta-estradiol 17-dehydrogenase / 3beta-hydroxysteroid 3-dehydrogenase: 107082613, hsd17b7.
  Estradiol-17beta <=> 19-Oxotestosterone. 19-Oxotestosterone + Oxygen + [Reduced NADPH---hemoprotein reductase] <=> Estradiol-17beta + Formate + [Oxidized NADPH---hemoprotein reductase] + H2O (R03087, EC 1.14.14.14). Catalysed by aromatase: cyp19a1a, 107096869.
  19-Oxotestosterone <=> 19-Hydroxytestosterone. 19-Hydroxytestosterone + [Reduced NADPH---hemoprotein reductase] + Oxygen <=> 19-Oxotestosterone + [Oxidized NADPH---hemoprotein reductase] + 2 H2O (R04761, EC 1.14.14.14). Catalysed by aromatase: cyp19a1a, 107096869.
  19-Hydroxytestosterone <=> Testosterone. Testosterone + [Reduced NADPH---hemoprotein reductase] + Oxygen <=> 19-Hydroxytestosterone + [Oxidized NADPH---hemoprotein reductase] + H2O (R02501, EC 1.14.14.14). Catalysed by aromatase: cyp19a1a, 107096869.
  Testosterone <=> Androstenediol. Testosterone + H+ + NADH <=> Androstenediol + NAD+ (R02499, EC 1.1.1.145, 5.3.3.1). Catalysed by 3beta-hydroxy-Delta5-steroid dehydrogenase / steroid Delta-isomerase: hsd3b1.
  Estriol <=> 16alpha-Hydroxyestrone. Estriol + NAD+ <=> 16alpha-Hydroxyestrone + NADH + H+ (R04681, EC 1.1.1.62). Catalysed by 17beta-estradiol 17-dehydrogenase: hsd17b1; 17beta-estradiol 17-dehydrogenase / very-long-chain 3-oxoacyl-CoA reductase: hsd17b12a, hsd17b12b, hsd20b2; 17beta-estradiol 17-dehydrogenase / 3alpha(17beta)-hydroxysteroid dehydrogenase (NAD+) / 3-oxoacyl-[acyl-carrier protein] reductase alpha subunit: hsd17b8; 17beta-estradiol 17-dehydrogenase / 3beta-hydroxysteroid 3-dehydrogenase: 107082613, hsd17b7.
  Estriol <=> 16alpha-Hydroxyestrone. Estriol + NADP+ <=> 16alpha-Hydroxyestrone + NADPH + H+ (R04682, EC 1.1.1.62). Catalysed by 17beta-estradiol 17-dehydrogenase: hsd17b1; 17beta-estradiol 17-dehydrogenase / very-long-chain 3-oxoacyl-CoA reductase: hsd17b12a, hsd17b12b, hsd20b2; 17beta-estradiol 17-dehydrogenase / 3alpha(17beta)-hydroxysteroid dehydrogenase (NAD+) / 3-oxoacyl-[acyl-carrier protein] reductase alpha subunit: hsd17b8; 17beta-estradiol 17-dehydrogenase / 3beta-hydroxysteroid 3-dehydrogenase: 107082613, hsd17b7.
  Estrone <=> Estradiol-17beta. Estradiol-17beta + NADP+ <=> Estrone + NADPH + H+ (R02353, EC 1.1.1.62). Catalysed by 17beta-estradiol 17-dehydrogenase: hsd17b1; 17beta-estradiol 17-dehydrogenase / very-long-chain 3-oxoacyl-CoA reductase: hsd17b12a, hsd17b12b, hsd20b2; 17beta-estradiol 17-dehydrogenase / 3alpha(17beta)-hydroxysteroid dehydrogenase (NAD+) / 3-oxoacyl-[acyl-carrier protein] reductase alpha subunit: hsd17b8; 17beta-estradiol 17-dehydrogenase / 3beta-hydroxysteroid 3-dehydrogenase: 107082613, hsd17b7.
  Estrone <=> 16alpha-Hydroxyestrone. Estrone + H+ + Oxygen + NADPH <=> 16alpha-Hydroxyestrone + NADP+ + H2O (R02356, EC 1.14.14.1). Catalysed by cytochrome P450 family 3 subfamily A: 107089887.
  Thymine <=> Thymidine. Thymidine + Orthophosphate <=> Thymine + 2-Deoxy-D-ribose 1-phosphate (R01570, EC 2.4.2.4). Catalysed by thymidine phosphorylase: tymp (107089065).
  Thymidine <=> dTMP. ATP + Thymidine <=> ADP + dTMP (R01567, EC 2.7.1.21). Catalysed by thymidine kinase: tk2 (107088922), tk1 (107090772).
  dTMP <=> dTDP. dTDP + H2O <=> dTMP + Orthophosphate (R02092, EC 3.6.1.5). Catalysed by apyrase: entpd1, entpd3.
  dTDP <=> dTTP. dTTP + H2O <=> dTDP + Orthophosphate (R02095, EC 3.6.1.5). Catalysed by apyrase: entpd1, entpd3.
  dTTP <=> dTMP. dTTP + H2O <=> dTMP + Diphosphate (R11323, EC 3.6.1.9, 3.6.1.-). Catalysed by ectonucleotide pyrophosphatase/phosphodiesterase family member 1/3: 107084942, enpp1; putative bifunctional nucleoside triphosphate pyrophosphatase / methyltransferase: asmtl.
  Thymidine <=> dTMP. dTMP + H2O <=> Thymidine + Orthophosphate (R01569, EC 3.1.3.5, 3.1.3.89). Catalysed by 5'-nucleotidase: nt5m, nt5c1aa, nt5c2l1, 107094367, 107096939, 107104403, 107104892, nt5c1bb; 5'-deoxynucleotidase: hddc2; 5'-nucleotidase: nt5e.
  iGb4-Cer + UDP-N-acetyl-D-galactosamine <=> (Gal)2 (GalNAc)2 (Glc)1 (Cer)1. UDP-N-acetyl-D-galactosamine + iGb4-Cer <=> UDP + G02977 (R11322, EC 2.4.1.88). Catalysed by globoside alpha-N-acetylgalactosaminyltransferase: 107082024, 107087987.
  Thomsen-Friedenreich antigen <=> Sialyl T antigen. CMP-N-acetylneuraminate + Thomsen-Friedenreich antigen <=> CMP + Sialyl T antigen (R05913, EC 2.4.3.4). Catalysed by beta-galactoside alpha-2,3-sialyltransferase (sialyltransferase 4A): 107091485; beta-galactoside alpha-2,3-sialyltransferase (sialyltransferase 4B): st3gal2 (107090419).
  Sialyl T antigen <=> (Gal)1 (GalNAc)1 (Neu5Ac)2 (Ser/Thr)1. CMP-N-acetylneuraminate + Sialyl T antigen <=> CMP + G00027 (R05914, EC 2.4.3.3, 2.4.3.7). Catalysed by N-acetylgalactosaminide alpha-2,6-sialyltransferase (sialyltransferase 7C): st6galnac3 (107094225), 107104669; N-acetylgalactosaminide alpha-2,6-sialyltransferase (sialyltransferase 7D): st6galnac4 (107089777); alpha-N-acetylgalactosaminide alpha-2,6-sialyltransferase (sialyltransferase 7A): 107088933, 107089181, 107089188; alpha-N-acetylgalactosaminide alpha-2,6-sialyltransferase (sialyltransferase 7B): st6galnac (107093984), st6galnac2 (107096872).
  (GalNAc)1 (GlcNAc)1 (Ser/Thr)1 <=> (Gal)1 (GalNAc)1 (GlcNAc)1 (Ser/Thr)1. UDP-D-galactose + G00031 <=> UDP + G00032 (R07628, EC 2.4.1.-). Catalysed by beta-1,4-galactosyltransferase 5: b4galt5.
  Biotin <=> Biotinyl-5'-AMP. ATP + Biotin <=> Diphosphate + Biotinyl-5'-AMP (R01074, EC 6.3.4.10, 6.3.4.11, 6.3.4.15, 6.3.4.9). Catalysed by biotin---protein ligase: hlcs (107100031).
  Biotinyl-5'-AMP <=> Holo-[carboxylase]. Biotinyl-5'-AMP + Apo-[carboxylase] <=> AMP + Holo-[carboxylase] (R05145, EC 6.3.4.10, 6.3.4.11, 6.3.4.15, 6.3.4.9). Catalysed by biotin---protein ligase: hlcs.
  HCO3- <=> CO2. HCO3- + H+ <=> CO2 + H2O (R10092, EC 4.2.1.1). Catalysed by carbonic anhydrase: ca8 (107088622), ca14 (107088780), ca6 (107088882), ca7 (107090813), car15 (107091284), ca5a (107092647), ca12 (107101734); carbonic anhydrase 2: cahz (107099263), 107104089; carbonic anhydrase 4: 107084184, ca4b (107090005), ca4a (107090331), ca15b (107097191), 107097197.
  Starch <=> alpha-D-Glucose. Starch + H2O <=> D-Glucose + Starch (R01790, EC 3.2.1.3). Catalysed by maltase-glucoamylase: si.
  Starch <=> Dextrin. Starch <=> Dextrin + Maltose (R02112, EC 3.2.1.1). Catalysed by alpha-amylase: 107099948, 107099950.
  Maltodextrin <=> Maltose. Maltodextrin + H2O <=> Maltose (R11262, EC 3.2.1.1). Catalysed by alpha-amylase: 107099948, 107099950.
  Maltose <=> D-Glucose. Maltose + H2O <=> 2 D-Glucose (R00028, EC 3.2.1.20). Catalysed by maltase-glucoamylase: si; lysosomal alpha-glucosidase: gaa, gaa2; neutral alpha-glucosidase C: ganc.
  S-Adenosyl-L-homocysteine <=> S-Adenosyl-L-methionine. S-Adenosyl-L-methionine + Glycine <=> S-Adenosyl-L-homocysteine + Sarcosine (R00367, EC 2.1.1.20). Catalysed by glycine N-methyltransferase: gnmt (107084845).
  6-Pyruvoyltetrahydropterin <=> 6-Lactoyl-5,6,7,8-tetrahydropterin. 6-Lactoyl-5,6,7,8-tetrahydropterin + NADP+ <=> 6-Pyruvoyltetrahydropterin + NADPH + H+ (R04285, EC 1.1.1.184, 1.1.1.21). Catalysed by aldehyde reductase: 107098428; carbonyl reductase 1: cbr1 (107105240).
  6-Lactoyl-5,6,7,8-tetrahydropterin <=> Tetrahydrobiopterin. Tetrahydrobiopterin + NADP+ <=> 6-Lactoyl-5,6,7,8-tetrahydropterin + NADPH + H+ (R01813, EC 1.1.1.153). Catalysed by sepiapterin reductase: spra.
  Tetrahydrobiopterin <=> Dihydrobiopterin. Dihydrobiopterin + NADH + H+ <=> Tetrahydrobiopterin + NAD+ (R01793, EC 1.5.1.34). Catalysed by dihydropteridine reductase: qdpr (107102689).
  7,8-Dihydrobiopterin <=> Sepiapterin. 7,8-Dihydrobiopterin + NADP+ <=> Sepiapterin + NADPH + H+ (R02975, EC 1.1.1.153, 1.1.1.184). Catalysed by sepiapterin reductase: spra; carbonyl reductase 1: cbr1.
  Tetrahydrobiopterin <=> Dihydrobiopterin. Dihydrobiopterin + NADPH + H+ <=> Tetrahydrobiopterin + NADP+ (R01794, EC 1.5.1.34). Catalysed by dihydropteridine reductase: qdpr.
  Tetrahydrobiopterin <=> 4a-Hydroxytetrahydrobiopterin. L-Phenylalanine + Tetrahydrobiopterin + Oxygen <=> L-Tyrosine + 4a-Hydroxytetrahydrobiopterin (R07211, EC 1.14.16.1). Catalysed by phenylalanine-4-hydroxylase: pah.
  4a-Hydroxytetrahydrobiopterin <=> Dihydrobiopterin. 4a-Hydroxytetrahydrobiopterin <=> Dihydrobiopterin + H2O (R04734, EC 4.2.1.96). Catalysed by 4a-hydroxytetrahydrobiopterin dehydratase: pcbd1 (107088274), pcbd2 (107090683).
  Tetrahydrobiopterin <=> 4a-Hydroxytetrahydrobiopterin. L-Tyrosine + Tetrahydrobiopterin + Oxygen <=> 3,4-Dihydroxy-L-phenylalanine + 4a-Hydroxytetrahydrobiopterin (R07212, EC 1.14.16.2). Catalysed by tyrosine 3-monooxygenase: th2, th.
  Tetrahydrobiopterin <=> 4a-Hydroxytetrahydrobiopterin. L-Tryptophan + Tetrahydrobiopterin + Oxygen <=> 5-Hydroxy-L-tryptophan + 4a-Hydroxytetrahydrobiopterin (R07213, EC 1.14.16.4). Catalysed by tryptophan 5-monooxygenase: tph2, 107101475, tph1a.
  Tetrahydrobiopterin <=> 6-(1'-Hydroxy-2'-oxopropyl)-tetrahydropterin. Tetrahydrobiopterin + NADP+ <=> 6-(1'-Hydroxy-2'-oxopropyl)-tetrahydropterin + NADPH + H+ (R11764, EC 1.1.1.21). Catalysed by aldehyde reductase: 107098428.
  6-(1'-Hydroxy-2'-oxopropyl)-tetrahydropterin <=> 6-Pyruvoyltetrahydropterin. 6-(1'-Hydroxy-2'-oxopropyl)-tetrahydropterin + NADP+ <=> 6-Pyruvoyltetrahydropterin + NADPH + H+ (R11763, EC 1.1.1.153). Catalysed by sepiapterin reductase: spra.
  Tetrahydrobiopterin <=> 7,8-Dihydrobiopterin. Tetrahydrobiopterin + NADP+ <=> 7,8-Dihydrobiopterin + NADPH + H+ (R11765, EC 1.5.1.3). Catalysed by dihydrofolate reductase: zgc:153031, dhfr.
  Naringenin <=> Naringenin 7-O-beta-D-glucoside. Naringenin 7-O-beta-D-glucoside + H2O <=> Naringenin + beta-D-Glucose (R13081, EC 3.2.1.21). Catalysed by beta-glucosidase: 107086398, 107099199.
  N-Acetylneuraminate <=> N-Acetyl-D-mannosamine. N-Acetylneuraminate <=> N-Acetyl-D-mannosamine + Pyruvate (R01811, EC 4.1.3.3). Catalysed by N-acetylneuraminate lyase: npl (107089704).
  Tyramine <=> 4-Hydroxyphenylacetaldehyde. Tyramine + H2O + Oxygen <=> 4-Hydroxyphenylacetaldehyde + Ammonia + Hydrogen peroxide (R02382, EC 1.4.3.21, 1.4.3.4). Catalysed by monoamine oxidase: si:ch211-127i16.2, 107104513; primary-amine oxidase: aoc2.
  Very-long-chain acyl-CoA <=> Very-long-chain trans-2,3-dehydroacyl-CoA. Very-long-chain acyl-CoA + NADP+ <=> Very-long-chain trans-2,3-dehydroacyl-CoA + NADPH + H+ (R10828, EC 1.3.1.93). Catalysed by very-long-chain enoyl-CoA reductase: 107084911, tecra (107093427), tecrb (107094408).
  1,3-Diaminopropane <=> 3-Aminopropanal. 1,3-Diaminopropane + Oxygen + H2O <=> 3-Aminopropanal + Ammonia + Hydrogen peroxide (R03139, EC 1.4.3.21). Catalysed by primary-amine oxidase: aoc2.
  (S)-4-Hydroxymandelonitrile <=> Dhurrin. Dhurrin + H2O <=> (S)-4-Hydroxymandelonitrile + beta-D-Glucose (R10035, EC 3.2.1.21). Catalysed by beta-glucosidase: 107086398, 107099199.
  Sphinganine <=> Sphinganine 1-phosphate. ATP + Sphinganine <=> ADP + Sphinganine 1-phosphate (R02976, EC 2.7.1.91). Catalysed by sphingosine kinase: 107088081, sphk2, sphk1.
  Sphinganine 1-phosphate <=> Ethanolamine phosphate. Sphinganine 1-phosphate <=> Ethanolamine phosphate + Hexadecanal (R02464, EC 4.1.2.27). Catalysed by sphinganine-1-phosphate aldolase: sgpl1.
  Ethanolamine phosphate <=> Acetaldehyde. Ethanolamine phosphate + H2O <=> Acetaldehyde + Ammonia + Orthophosphate (R00748, EC 4.2.3.2). Catalysed by ethanolamine-phosphate phospho-lyase: etnppl (107086392).
  Sphinganine <=> Dihydroceramide. Dihydroceramide + H2O <=> Fatty acid + Sphinganine (R06518, EC 3.5.1.23). Catalysed by acid ceramidase: asah1b; neutral ceramidase: asah2.
  Sphinganine <=> Sphinganine 1-phosphate. Sphinganine 1-phosphate + H2O <=> Sphinganine + Orthophosphate (R06520, EC 3.1.3.4). Catalysed by phospholipid phosphatase: 107083637, plpp2b, 107086274, plpp1a, ppap2d, plpp3, plpp2, 107101481; sphingosine-1-phosphate phosphotase 2: 107081276.
  Phytosphingosine <=> Phytoceramide. Phytoceramide + H2O <=> Fatty acid + Phytosphingosine (R06528, EC 3.5.1.23). Catalysed by acid ceramidase: asah1b; neutral ceramidase: asah2.
  N-Acylsphingosine <=> Ceramide 1-phosphate. ATP + N-Acylsphingosine <=> ADP + Ceramide 1-phosphate (R01495, EC 2.7.1.138). Catalysed by ceramide kinase: zgc:158263 (107086790), 107093605, cerk (107099102).
  N-Acylsphingosine <=> Sphingosine. Acyl-CoA + Sphingosine <=> CoA + N-Acylsphingosine (R01496, EC 2.3.1.291, 2.3.1.297, 2.3.1.298, 2.3.1.299). Catalysed by sphingoid base N-stearoyltransferase: cers1; sphingoid base N-palmitoyltransferase: cers6, 107097563, cers5; very-long-chain ceramide synthase: cers2a, 107088596, cers2, 107101253; very-long-chain ceramide synthase / ultra-long-chain ceramide synthase: cers3a, cers3b.
  Sphingosine <=> Psychosine. UDP-alpha-D-galactose + Sphingosine <=> UDP + Psychosine (R01928, EC 2.4.1.47). Catalysed by ceramide galactosyltransferase: ugt8.
  Sphingosine <=> Sphingosine 1-phosphate. Sphingosine 1-phosphate + H2O <=> Sphingosine + Orthophosphate (R06521, EC 3.1.3.4). Catalysed by phospholipid phosphatase: 107083637, plpp2b, 107086274, plpp1a, ppap2d, plpp3, plpp2, 107101481; sphingosine-1-phosphate phosphotase 2: 107081276.

This pathway is Metabolic pathways - Cyprinodon variegatus (sheepshead minnow).
KEGG pathway cvg01100
